Phosphatidylinositol phosphate metabolism in Homo sapiens
Subsystem of Recon205_20150128 (opencobra/cobratoolbox), a genome-scale metabolic model of Homo sapiens. It holds 60 reactions and 40 genes.

reaction | equation | compartment | EC | gene rule | PMID
GlcN-acylPI mannosyltransferase, endoplasmic reticulum | 0.1 Dolichyl phosphate D-mannose, human liver homolog + glucosaminyl-acylphosphatidylinositol -> 0.1 dolichyl phosphate(2-) + proton + mannosyl-glucosaminyl-acylphosphatidylinositiol (H2) | endoplasmic reticulum | - | (PIGM) and (PIGX) | 11226175, 15635094
H2 phosphoethanolaminyl transferase, endoplasmic reticulum | mannosyl-glucosaminyl-acylphosphatidylinositiol (H2) + phosphatidylethanolamine -> diglyceride + phosphoethanolaminyl-mannosyl-glucosylaminyl-acylphosphatidylinositol (H5) | endoplasmic reticulum | - | (PIGN) or (PIGN) | 10574991
H5 mannosyltransferase, endoplasmic reticulum | 0.1 Dolichyl phosphate D-mannose, human liver homolog + phosphoethanolaminyl-mannosyl-glucosylaminyl-acylphosphatidylinositol (H5) -> (mannosyl),(phosphoethanolaminyl)-mannosyl-glucosylaminyl-acylphosphatidylinositol (B) + 0.1 dolichyl phosphate(2-) + proton | endoplasmic reticulum | - | PIGV | 15623507
B mannosyltransferase, endoplasmic reticulum | 0.1 Dolichyl phosphate D-mannose, human liver homolog + (mannosyl),(phosphoethanolaminyl)-mannosyl-glucosylaminyl-acylphosphatidylinositol (B) -> 0.1 dolichyl phosphate(2-) + proton + (dimannosyl),(phosphoethanolaminyl)-mannosyl-glucosylaminyl-acylphosphatidylinositol (H6) | endoplasmic reticulum | - | PIGB | 8861954
H6 phosphoethanolaminyl transferase, endoplasmic reticulum | (dimannosyl),(phosphoethanolaminyl)-mannosyl-glucosylaminyl-acylphosphatidylinositol (H6) + phosphatidylethanolamine -> diglyceride + (phosphoethanolaminyl-dimannosyl),(phosphoethanolaminyl)-mannosyl-glucosaminyl-acylphosphatidylinositol (H7) | endoplasmic reticulum | - | (PIGO) and (PIGF) or (PIGO) and (PIGF) or (PIGF) and (PIGO) or (PIGO) and (PIGF) | 10781593, 8463218
H7 phosphoethanolaminyl transferase, endoplasmic reticulum | phosphatidylethanolamine + (phosphoethanolaminyl-dimannosyl),(phosphoethanolaminyl)-mannosyl-glucosaminyl-acylphosphatidylinositol (H7) -> diglyceride + {[PE-Man-],[PE-]Man},{PE-}Man-GlcN-acylPI | endoplasmic reticulum | - | (PIGF) and (PIGG) or (PIGF) and (PIGG) | 15632136
H8 mannosyltransferase, endoplasmic reticulum | 0.1 Dolichyl phosphate D-mannose, human liver homolog + {[PE-Man-],[PE-]Man},{PE-}Man-GlcN-acylPI -> 0.1 dolichyl phosphate(2-) + proton + mannosyl-3-(phosphoethanolaminyl-mannosyl)-glucosaminyl-acylphosphatidylinositol (M4A) | endoplasmic reticulum | - | PIGZ | 15208306
H8 mannosyltransferase, endoplasmic reticulum | 0.1 Dolichyl phosphate D-mannose, human liver homolog + {[PE-Man-],[PE-]Man},{PE-}Man-GlcN-acylPI -> 0.1 dolichyl phosphate(2-) + proton + 10fthf5glu | endoplasmic reticulum | - | PIGZ | 15208306 Closed in the default model.
H8 transamidase, endoplasmic reticulum | {[PE-Man-],[PE-]Man},{PE-}Man-GlcN-acylPI + glycophosphatidylinositol (GPI)-anchored protein precursor -> glycophosphatidylinositol (GPI) signal sequence (C-terminal peptide) + {[(Prot-PE-Man),(PE)-Man],[PE]}-Man-GlcN-acylPI | endoplasmic reticulum | - | (PIGK) and (GPAA1) and (PIGU) and (PIGS) and (PIGT) | 10727241, 11483512, 12802054, 15632136, 9356492, 9468317
glycophosphatidylinositol (GPI) deacylase, endoplasmic reticulum | Water + {[(Prot-PE-Man),(PE)-Man],[PE]}-Man-GlcN-acylPI -> proton + deacylated-glycophosphatidylinositol (GPI)-anchored protein + Hexadecanoate (n-C16:0) | endoplasmic reticulum | - | PGAP1 | 14734546
H7 mannosyltransferase, endoplasmic reticulum | 0.1 Dolichyl phosphate D-mannose, human liver homolog + (phosphoethanolaminyl-dimannosyl),(phosphoethanolaminyl)-mannosyl-glucosaminyl-acylphosphatidylinositol (H7) -> 0.1 dolichyl phosphate(2-) + proton + ({[(mannosyl),(phosphoethanolaminyl)]-dimannosyl},{phosphoethanolaminyl})-mannosyl-glucosaminyl-acylphosphatidylinositol (M4B) | endoplasmic reticulum | - | PIGZ | 15208306
M4B phosphoethanolaminyl transferase, endoplasmic reticulum | phosphatidylethanolamine + ({[(mannosyl),(phosphoethanolaminyl)]-dimannosyl},{phosphoethanolaminyl})-mannosyl-glucosaminyl-acylphosphatidylinositol (M4B) -> diglyceride + mannosyl-3-(phosphoethanolaminyl-mannosyl)-glucosaminyl-acylphosphatidylinositol (M4A)) | endoplasmic reticulum | - | (PIGF) and (PIGG) or (PIGF) and (PIGG) | 15208306, 15632136
M4A transamidase, endoplasmic reticulum | glycophosphatidylinositol (GPI)-anchored protein precursor + mannosyl-3-(phosphoethanolaminyl-mannosyl)-glucosaminyl-acylphosphatidylinositol (M4A)) -> glycophosphatidylinositol (GPI) signal sequence (C-terminal peptide) + mannosyl-3-(phosphoethanolaminyl-mannosyl)-glucosaminyl-acylphosphatidylinositol-Protein (M4A) | endoplasmic reticulum | - | (PIGK) and (GPAA1) and (PIGU) and (PIGS) | 10727241, 11483512, 12802054, 15208306, 9356492, 9468317
M4B transamidase, endoplasmic reticulum | ({[(mannosyl),(phosphoethanolaminyl)]-dimannosyl},{phosphoethanolaminyl})-mannosyl-glucosaminyl-acylphosphatidylinositol (M4B) + glycophosphatidylinositol (GPI)-anchored protein precursor -> glycophosphatidylinositol (GPI) signal sequence (C-terminal peptide) + ({[(mannosyl),(phosphoethanolaminyl)]-dimannosyl},{phosphoethanolaminyl})-mannosyl-glucosaminyl-acylphosphatidylinositol-Protein (M4B) | endoplasmic reticulum | - | (PIGK) and (PIGU) and (GPAA1) and (PIGS) and (PIGT) | 10727241, 11483512, 12802054, 15208306, 9356492, 9468317
H7 mannosyltransferase, endoplasmic reticulum | 0.1 Dolichyl phosphate D-mannose, human uterine homolog + (phosphoethanolaminyl-dimannosyl),(phosphoethanolaminyl)-mannosyl-glucosaminyl-acylphosphatidylinositol (H7) -> proton + 0.1 dolichyl phosphate(2-) + ({[(mannosyl),(phosphoethanolaminyl)]-dimannosyl},{phosphoethanolaminyl})-mannosyl-glucosaminyl-acylphosphatidylinositol (M4B) | endoplasmic reticulum | - | PIGZ | 15208306
H7' transamidase, endoplasmic reticulum | (phosphoethanolaminyl-dimannosyl),(phosphoethanolaminyl)-mannosyl-glucosaminyl-acylphosphatidylinositol (H7) + glycophosphatidylinositol (GPI)-anchored protein precursor -> glycophosphatidylinositol (GPI) signal sequence (C-terminal peptide) + (phosphoethanolaminyl-dimannosyl),(phosphoethanolaminyl)-mannosyl-glucosaminyl-acylphosphatidylinositol | endoplasmic reticulum | - | PIGK and GPAA1 and PIGU and PIGS and PIGT | 10727241, 11483512, 12802054, 15632136, 9356492, 9468317
glycophosphatidylinositol (GPI) deacylase, endoplasmic reticulum | Water + (phosphoethanolaminyl-dimannosyl),(phosphoethanolaminyl)-mannosyl-glucosaminyl-acylphosphatidylinositol -> proton + deacylated-(phosphoethanolaminyl-dimannosyl),(phosphoethanolaminyl)-mannosyl-glucosaminyl-acylphosphatidylinositol + Hexadecanoate (n-C16:0) | endoplasmic reticulum | - | PGAP1 | 14734546
H6 mannosyltransferase, endoplasmic reticulum | 0.1 Dolichyl phosphate D-mannose, human liver homolog + (dimannosyl),(phosphoethanolaminyl)-mannosyl-glucosylaminyl-acylphosphatidylinositol (H6) -> 0.1 dolichyl phosphate(2-) + proton + (trimannosyl),(phosphoethanolaminyl)-mannosyl-glucosaminyl-acylphosphatidylinositol (M4C) | endoplasmic reticulum | - | PIGZ | 15208306
M4C phosphoethanolaminyl transferase, endoplasmic reticulum | phosphatidylethanolamine + (trimannosyl),(phosphoethanolaminyl)-mannosyl-glucosaminyl-acylphosphatidylinositol (M4C) -> diglyceride + ({[(mannosyl),(phosphoethanolaminyl)]-dimannosyl},{phosphoethanolaminyl})-mannosyl-glucosaminyl-acylphosphatidylinositol (M4B) | endoplasmic reticulum | - | (PIGO) and (PIGF) or (PIGF) and (PIGO) or (PIGO) and (PIGF) or (PIGO) and (PIGF) | 15208306, 15632136
H6 mannosyltransferase, endoplasmic reticulum | (dimannosyl),(phosphoethanolaminyl)-mannosyl-glucosylaminyl-acylphosphatidylinositol (H6) + 0.1 Dolichyl phosphate D-mannose, human uterine homolog -> proton + 0.1 dolichyl phosphate(2-) + (trimannosyl),(phosphoethanolaminyl)-mannosyl-glucosaminyl-acylphosphatidylinositol (M4C) | endoplasmic reticulum | - | PIGZ | 15208306
B mannosyltransferase, endoplasmic reticulum | (mannosyl),(phosphoethanolaminyl)-mannosyl-glucosylaminyl-acylphosphatidylinositol (B) + 0.1 Dolichyl phosphate D-mannose, human uterine homolog -> proton + (dimannosyl),(phosphoethanolaminyl)-mannosyl-glucosylaminyl-acylphosphatidylinositol (H6) + 0.1 dolichyl phosphate(2-) | endoplasmic reticulum | - | PIGB | 8861954
H5 mannosyltransferase, endoplasmic reticulum | 0.1 Dolichyl phosphate D-mannose, human uterine homolog + phosphoethanolaminyl-mannosyl-glucosylaminyl-acylphosphatidylinositol (H5) -> (mannosyl),(phosphoethanolaminyl)-mannosyl-glucosylaminyl-acylphosphatidylinositol (B) + proton + 0.1 dolichyl phosphate(2-) | endoplasmic reticulum | - | PIGV | 15623507
H2 mannosyltransferase, endoplasmic reticulum | 0.1 Dolichyl phosphate D-mannose, human liver homolog + mannosyl-glucosaminyl-acylphosphatidylinositiol (H2) -> 0.1 dolichyl phosphate(2-) + proton + dimannosyl-glucosaminyl-acylphosphatidylinositol (H3) | endoplasmic reticulum | - | PIGV | 15623507
H3 phosphoethanolaminyl transferase, endoplasmic reticulum | phosphatidylethanolamine + dimannosyl-glucosaminyl-acylphosphatidylinositol (H3) -> (mannosyl),(phosphoethanolaminyl)-mannosyl-glucosylaminyl-acylphosphatidylinositol (B) + diglyceride | endoplasmic reticulum | - | (PIGN) or (PIGN) | 10574991
H3 mannosyltransferase, endoplasmic reticulum | 0.1 Dolichyl phosphate D-mannose, human liver homolog + dimannosyl-glucosaminyl-acylphosphatidylinositol (H3) -> 0.1 dolichyl phosphate(2-) + proton + trimannosyl-glucosaminyl-acylphosphatidylinositol (H4) | endoplasmic reticulum | - | PIGB | 8861954
H4 phosphoethanolaminyl transferase, endoplasmic reticulum | phosphatidylethanolamine + trimannosyl-glucosaminyl-acylphosphatidylinositol (H4) -> diglyceride + phosphoethanolaminyl-trimannosyl-glucosaminyl-acylphosphatidylinositol (H6') | endoplasmic reticulum | - | (PIGO) and (PIGF) or (PIGO) and (PIGF) or (PIGF) and (PIGO) or (PIGO) and (PIGF) | 10781593, 8463218
H6' phosphoethanolaminyl transferase, endoplasmic reticulum | phosphatidylethanolamine + phosphoethanolaminyl-trimannosyl-glucosaminyl-acylphosphatidylinositol (H6') -> diglyceride + (phosphoethanolaminyl-mannosyl),(phosphoethanolaminyl)-dimannosyl-glucosaminyl-acylphosphatidylinositol (H7') | endoplasmic reticulum | - | PIGF and PIGG or PIGF and PIGG | 15632136
H7' phosphoethanolaminyl transferase, endoplasmic reticulum | phosphatidylethanolamine + (phosphoethanolaminyl-mannosyl),(phosphoethanolaminyl)-dimannosyl-glucosaminyl-acylphosphatidylinositol (H7') -> diglyceride + {[PE-Man-],[PE-]Man},{PE-}Man-GlcN-acylPI | endoplasmic reticulum | - | PIGN or PIGN | 10574991
H6' phosphoethanolaminyl transferase, endoplasmic reticulum | phosphatidylethanolamine + phosphoethanolaminyl-trimannosyl-glucosaminyl-acylphosphatidylinositol (H6') -> diglyceride + (phosphoethanolaminyl-dimannosyl),(phosphoethanolaminyl)-mannosyl-glucosaminyl-acylphosphatidylinositol (H7) | endoplasmic reticulum | - | PIGN or PIGN | 10574991
H4 phosphoethanolaminyl transferase, endoplasmic reticulum | phosphatidylethanolamine + trimannosyl-glucosaminyl-acylphosphatidylinositol (H4) -> (dimannosyl),(phosphoethanolaminyl)-mannosyl-glucosylaminyl-acylphosphatidylinositol (H6) + diglyceride | endoplasmic reticulum | - | (PIGN) or (PIGN) | 10574991
H3 mannosyltransferase, endoplasmic reticulum | 0.1 Dolichyl phosphate D-mannose, human uterine homolog + dimannosyl-glucosaminyl-acylphosphatidylinositol (H3) -> proton + 0.1 dolichyl phosphate(2-) + trimannosyl-glucosaminyl-acylphosphatidylinositol (H4) | endoplasmic reticulum | - | PIGB | 8861954
H2 mannosyltransferase, endoplasmic reticulum | 0.1 Dolichyl phosphate D-mannose, human uterine homolog + mannosyl-glucosaminyl-acylphosphatidylinositiol (H2) -> proton + 0.1 dolichyl phosphate(2-) + dimannosyl-glucosaminyl-acylphosphatidylinositol (H3) | endoplasmic reticulum | - | PIGV | 15623507
GlcN-acylPI mannosyltransferase, endoplasmic reticulum | 0.1 Dolichyl phosphate D-mannose, human uterine homolog + glucosaminyl-acylphosphatidylinositol -> proton + 0.1 dolichyl phosphate(2-) + mannosyl-glucosaminyl-acylphosphatidylinositiol (H2) | endoplasmic reticulum | - | (PIGM) and (PIGX) | 11226175, 15635094
RE1441 | 1-phosphatidyl-1D-myo-inositol(1-) + ATP <-> proton + 1-phosphatidyl-1D-myo-inositol 5-phosphate(3-) + ADP | Golgi apparatus | 2.7.1.68 | (PIP5K1B) or (PIP5K1C) or (PIP5K1A) | 10231032, 10358929, 11493657, 9211928
RE2972 | ATP + 1-phosphatidyl-1D-myo-inositol 5-phosphate(3-) <-> proton + ADP + phosphatidylinositol 4,5-bisphosphate | Golgi apparatus | 2.7.1.67 | (PI4KA) or (PI4KB) | 10358929, 11493657, 7961848, 9211928
RE2973 | ATP + 1-phosphatidyl-1D-myo-inositol 5-phosphate(3-) <-> proton + ADP + 1-phosphatidyl-1D-myo-inositol 3,5-bisphosphate(5-) | Golgi apparatus | 2.7.1.137 | (PIK3C2A) or (PIK3C2B) or (PIK3C2G) | 10358929, 11493657, 9043658, 9211928
RE1957 | ATP + 1-phosphatidyl-1D-myo-inositol 3,5-bisphosphate(5-) <-> proton + ADP + 1-phosphatidyl-1D-myo-inositol 3,4,5-trisphosphate(7-) | Golgi apparatus | 2.7.1.68 | (PIP5K1B) or (PIP5K1C) or (PIP5K1A) | 10231032, 10358929, 11493657, 9211928
RE2974 | ATP + 1-phosphatidyl-1D-myo-inositol 3-phosphate(3-) <-> proton + ADP + 1-phosphatidyl-1D-myo-inositol 3,5-bisphosphate(5-) | Golgi apparatus | 2.7.1.68 | (PIP5K1B) or (PIP5K1C) or (PIP5K1A) | 10231032, 10358929, 11493657, 9211928
RE1447 | Water + phosphatidylinositol 4,5-bisphosphate <-> hydrogenphosphate + 1-phosphatidyl-1D-myo-inositol 5-phosphate(3-) | nucleus | 3.1.3.66 | - | 11756679, 7556092, 7567999, 9295334, 9356448
RE1448 | Water + 1-phosphatidyl-1D-myo-inositol 5-phosphate(3-) <-> 1-phosphatidyl-1D-myo-inositol(1-) + hydrogenphosphate | nucleus | 3.1.3.67 | - | 7556092, 9367831
RE3272 | Water + 1-phosphatidyl-1D-myo-inositol 4-phosphate(3-) <-> 1-phosphatidyl-1D-myo-inositol(1-) + hydrogenphosphate | nucleus | 3.1.3.66 | - | 7556092
RE2973 | ATP + 1-phosphatidyl-1D-myo-inositol 5-phosphate(3-) <-> proton + ADP + 1-phosphatidyl-1D-myo-inositol 3,5-bisphosphate(5-) | nucleus | 2.7.1.137 | (PIK3C2A) or (PIK3C2B) or (PIK3C2G) | 10358929, 11493657, 9043658, 9211928
RE2974 | ATP + 1-phosphatidyl-1D-myo-inositol 3-phosphate(3-) <-> proton + ADP + 1-phosphatidyl-1D-myo-inositol 3,5-bisphosphate(5-) | nucleus | 2.7.1.68 | - | 10231032, 10358929, 11493657, 9211928
RE2974 | ATP + 1-phosphatidyl-1D-myo-inositol 3-phosphate(3-) <-> ADP + proton + 1-phosphatidyl-1D-myo-inositol 3,5-bisphosphate(5-) | endoplasmic reticulum | 2.7.1.68 | (PIP4K2A) or (PIP4K2B) or (PIP4K2C) | 10231032, 10358929, 11493657, 9211928
RE1957 | ATP + 1-phosphatidyl-1D-myo-inositol 3,5-bisphosphate(5-) -> ADP + proton + 1-phosphatidyl-1D-myo-inositol 3,4,5-trisphosphate(7-) | endoplasmic reticulum | 2.7.1.68 | (PIP4K2A) or (PIP4K2B) or (PIP4K2C) | 10231032, 10358929, 11493657, 9211928
RE3268 | Water + 1-phosphatidyl-1D-myo-inositol 3,4,5-trisphosphate(7-) <-> hydrogenphosphate + 1-phosphatidyl-1D-myo-inositol 3,5-bisphosphate(5-) | endoplasmic reticulum | 3.1.3.67 | TPTE2 | 7556092
RE3268 | Water + 1-phosphatidyl-1D-myo-inositol 3,4,5-trisphosphate(7-) -> hydrogenphosphate + 1D-myo-Inositol 3,4-bisphosphate | cytosol | 3.1.3.67 | - | 7556092 Closed in the default model.
RE3269 | Water + 1-phosphatidyl-1D-myo-inositol 3,5-bisphosphate(5-) <-> hydrogenphosphate + 1-phosphatidyl-1D-myo-inositol 5-phosphate(3-) | cytosol | 3.1.3.66 | (MTMR3) or (MTMR3) or (MTMR3) or (MTMR2) | 7556092
RE3270 | Water + 1-phosphatidyl-1D-myo-inositol 3-phosphate(3-) <-> hydrogenphosphate + 1-phosphatidyl-1D-myo-inositol(1-) | cytosol | - | - | 7556092
phosphatidylinositol N-acetylglucosaminyltransferase | 1-phosphatidyl-1D-myo-inositol(1-) + UDP-N-acetyl-alpha-D-glucosamine(2-) -> proton + UDP + 6-(N-acetyl-alpha-D-glucosaminyl)-1-phosphatidyl-1D-myo-inositol(1-) | cytosol | 2.4.1.198 | (PIGC) and (PIGP) and (PIGH) and (PIGA) and (PIGQ) and (DPM2) or (PIGC) and (PIGP) and (PIGH) and (PIGQ) and (PIGA) and (DPM2) or (PIGP) and (PIGQ) and (PIGA) and (PIGH) and (PIGC) and (DPM2) or (PIGP) and (PIGA) and (PIGH) and (PIGQ) and (DPM2) and (PIGC) or (PIGP) and (PIGQ) and (PIGA) and (PIGH) and (PIGC) and (DPM2) or (PIGC) and (PIGP) and (PIGQ) and (PIGA) and (PIGH) and (DPM2) or (PIGP) and (PIGQ) and (PIGA) and (PIGH) and (PIGC) and (DPM2) or (PIGP) and (PIGQ) and (PIGA) and (PIGH) and (DPM2) and (PIGC) or (PIGP) and (PIGQ) and (PIGA) and (PIGH) and (PIGC) and (DPM2) or (PIGP) and (PIGA) and (PIGH) and (PIGQ) and (PIGC) and (DPM2) or (PIGP) and (PIGH) and (PIGQ) and (PIGA) and (DPM2) and (PIGC) or (PIGC) and (PIGP) and (PIGQ) and (PIGA) and (PIGH) and (DPM2) or (PIGP) and (PIGQ) and (PIGA) and (PIGH) and (DPM2) and (PIGC) or (PIGC) and (PIGP) and (PIGA) and (PIGH) and (PIGQ) and (DPM2) or (PIGP) and (PIGA) and (PIGH) and (PIGQ) and (DPM2) and (PIGC) or (PIGP) and (PIGA) and (PIGH) and (PIGQ) and (DPM2) and (PIGC) or (PIGC) and (PIGP) and (PIGQ) and (PIGA) and (PIGH) and (DPM2) or (PIGC) and (PIGP) and (PIGQ) and (PIGH) and (PIGA) and (DPM2) or (PIGC) and (PIGQ) and (PIGP) and (PIGA) and (PIGH) and (DPM2) or (PIGC) and (PIGQ) and (PIGP) and (PIGA) and (PIGH) and (DPM2) or (PIGP) and (PIGH) and (PIGA) and (PIGQ) and (DPM2) and (PIGC) or (PIGP) and (PIGA) and (PIGH) and (PIGQ) and (DPM2) and (PIGC) or (PIGC) and (PIGP) and (PIGH) and (PIGA) and (PIGQ) and (DPM2) or (PIGP) and (PIGQ) and (PIGH) and (PIGA) and (PIGC) and (DPM2) or (PIGC) and (PIGP) and (PIGQ) and (PIGH) and (PIGA) and (DPM2) or (PIGP) and (PIGQ) and (PIGA) and (PIGH) and (DPM2) and (PIGC) or (PIGC) and (PIGP) and (PIGA) and (PIGH) and (PIGQ) and (DPM2) or (PIGP) and (PIGH) and (PIGA) and (PIGQ) and (PIGC) and (DPM2) or (PIGC) and (PIGP) and (PIGA) and (PIGH) and (PIGQ) and (DPM2) or (PIGC) and (PIGP) and (PIGQ) and (PIGA) and (PIGH) and (DPM2) or (PIGC) and (PIGP) and (PIGA) and (PIGH) and (PIGQ) and (DPM2) or (PIGC) and (PIGP) and (PIGQ) and (PIGA) and (PIGH) and (DPM2) or (PIGC) and (PIGP) and (PIGA) and (PIGQ) and (PIGH) and (DPM2) or (PIGP) and (PIGA) and (PIGQ) and (PIGH) and (DPM2) and (PIGC) or (PIGP) and (PIGQ) and (PIGA) and (PIGH) and (DPM2) and (PIGC) or (PIGP) and (PIGQ) and (PIGA) and (PIGH) and (DPM2) and (PIGC) or (PIGP) and (PIGA) and (PIGH) and (PIGQ) and (PIGC) and (DPM2) or (PIGC) and (PIGP) and (PIGQ) and (PIGA) and (PIGH) and (DPM2) or (PIGP) and (PIGQ) and (PIGA) and (PIGH) and (DPM2) and (PIGC) or (PIGP) and (PIGA) and (PIGQ) and (PIGH) and (PIGC) and (DPM2) or (PIGQ) and (PIGP) and (PIGA) and (PIGH) and (PIGC) and (DPM2) or (PIGC) and (PIGQ) and (PIGP) and (PIGA) and (PIGH) and (DPM2) or (PIGP) and (PIGA) and (PIGH) and (PIGQ) and (DPM2) and (PIGC) or (PIGC) and (PIGQ) and (PIGP) and (PIGA) and (PIGH) and (DPM2) or (PIGC) and (PIGP) and (PIGQ) and (PIGA) and (PIGH) and (DPM2) or (PIGP) and (PIGA) and (PIGQ) and (PIGH) and (PIGC) and (DPM2) or (PIGC) and (PIGP) and (PIGQ) and (PIGA) and (PIGH) and (DPM2) or (PIGP) and (PIGH) and (PIGQ) and (PIGA) and (PIGC) and (DPM2) or (PIGC) and (PIGP) and (PIGQ) and (PIGA) and (PIGH) and (DPM2) or (PIGP) and (PIGC) and (PIGQ) and (PIGA) and (PIGH) and (DPM2) or (PIGP) and (PIGA) and (PIGH) and (PIGQ) and (DPM2) and (PIGC) or (PIGP) and (PIGQ) and (PIGH) and (PIGA) and (PIGC) and (DPM2) or (PIGP) and (PIGA) and (PIGH) and (PIGQ) and (DPM2) and (PIGC) or (PIGC) and (PIGP) and (PIGA) and (PIGH) and (PIGQ) and (DPM2) or (PIGQ) and (PIGP) and (PIGA) and (PIGH) and (PIGC) and (DPM2) or (PIGP) and (PIGQ) and (PIGA) and (PIGH) and (DPM2) and (PIGC) or (PIGP) and (PIGH) and (PIGA) and (PIGQ) and (DPM2) and (PIGC) or (PIGQ) and (PIGP) and (PIGA) and (PIGH) and (DPM2) and (PIGC) or (PIGC) and (PIGP) and (PIGA) and (PIGH) and (PIGQ) and (DPM2) or (PIGC) and (PIGP) and (PIGQ) and (PIGA) and (PIGH) and (DPM2) or (PIGC) and (PIGP) and (PIGA) and (PIGH) and (PIGQ) and (DPM2) or (PIGC) and (PIGP) and (PIGH) and (PIGA) and (PIGQ) and (DPM2) or (PIGC) and (PIGP) and (PIGA) and (PIGQ) and (PIGH) and (DPM2) or (PIGP) and (PIGQ) and (PIGH) and (PIGA) and (DPM2) and (PIGC) or (PIGQ) and (PIGP) and (PIGH) and (PIGA) and (PIGC) and (DPM2) or (PIGC) and (PIGP) and (PIGA) and (PIGQ) and (PIGH) and (DPM2) or (PIGC) and (PIGP) and (PIGQ) and (PIGH) and (PIGA) and (DPM2) or (PIGC) and (PIGP) and (PIGA) and (PIGH) and (PIGQ) and (DPM2) or (PIGC) and (PIGQ) and (PIGP) and (PIGA) and (PIGH) and (DPM2) or (PIGC) and (PIGP) and (PIGQ) and (PIGA) and (PIGH) and (DPM2) or (PIGP) and (PIGQ) and (PIGH) and (PIGA) and (DPM2) and (PIGC) or (PIGC) and (PIGP) and (PIGA) and (PIGQ) and (PIGH) and (DPM2) | 10814524, 10907851, 11331941, 11418246, 12655644, 7680492, 8193350, 8407896, 8806613, 9325057, 9463366
N-acetylglucosaminylphosphatidylinositol deacetylase | Water + 6-(N-acetyl-alpha-D-glucosaminyl)-1-phosphatidyl-1D-myo-inositol(1-) -> acetate + 6-(alpha-D-glucosaminyl)-1-phosphatidyl-1D-myo-inositol | cytosol | 3.5.1.89 | PIGL | 10085243, 14742432
glucosaminylphosphatidyl inositol acetyltransferase | 6-(alpha-D-glucosaminyl)-1-phosphatidyl-1D-myo-inositol + Palmitoyl-CoA (n-C16:0CoA) -> Coenzyme A + glucosaminyl-acylphosphatidylinositol | cytosol | - | PIGW | 14517336
RE3273 | Water + 1-phosphatidyl-1D-myo-inositol(1-) <-> proton + phosphatidate(2-) + myo-inositol | cytosol | 3.1.4.4 | PLD2 | 3135804
RE3273 | Water + 1-phosphatidyl-1D-myo-inositol(1-) <-> proton + phosphatidate(2-) + myo-inositol | Golgi apparatus | 3.1.4.4 | PLD1 | 3135804
RE1441 | ATP + 1-phosphatidyl-1D-myo-inositol(1-) -> ADP + proton + 1-phosphatidyl-1D-myo-inositol 5-phosphate(3-) | endoplasmic reticulum | 2.7.1.68 | (PIP4K2A) or (PIP4K2B) or (PIP4K2C) | 10231032, 10358929, 11493657, 9211928
RE1448 | Water + 1-phosphatidyl-1D-myo-inositol 5-phosphate(3-) <-> hydrogenphosphate + 1-phosphatidyl-1D-myo-inositol(1-) | endoplasmic reticulum | 3.1.3.67 | TPTE2 | 7556092, 9367831
RE3273 | Water + 1-phosphatidyl-1D-myo-inositol(1-) <-> proton + phosphatidate(2-) + myo-inositol | endoplasmic reticulum | 3.1.4.4 | PLD1 | 3135804
RE2972 | ATP + 1-phosphatidyl-1D-myo-inositol 5-phosphate(3-) <-> ADP + proton + phosphatidylinositol 4,5-bisphosphate | endoplasmic reticulum | 2.7.1.137 | (PI4KA) or (PI4KB) | 10358929, 11493657, 9043658, 9211928
RE1447 | Water + phosphatidylinositol 4,5-bisphosphate <-> hydrogenphosphate + 1-phosphatidyl-1D-myo-inositol 5-phosphate(3-) | mitochondrion | 3.1.3.66 | OXSM | 11756679, 7556092, 7567999, 9295334, 9356448
RE2972 | ATP + 1-phosphatidyl-1D-myo-inositol 5-phosphate(3-) -> proton + ADP + phosphatidylinositol 4,5-bisphosphate | mitochondrion | 2.7.1.67 | (PI4KA) or (PI4KB) | 10358929, 11493657, 7961848, 9211928